One subsystem of Generated by homology with MetaCyc database (JunGeng/Microbiota-D3), a genome-scale metabolic model of Ruminococcus champanellensis 18P13 = JCM 17042: 3 reactions and 3 genes.

1. cob(I)alamin-dependent methionine synthase, EC 2.1.1.13
   5-METHYL-THF-GLU-N + L-homocysteine => L-methionine + H4PteGlun  (system)
   Genes: RUM_RS10815

2. aspartate kinase;aspartokinase, EC 2.7.2.4
   ATP + L-aspartate => ADP + L-aspartyl-4-phosphate  (system)
   Genes: RUM_RS02090

3. aspartate semialdehyde dehydrogenase;aspartate-beta-semialdehyde dehydrogenase;aspartate-semialdehyde dehydrogenase, EC 1.2.1.11
   L-aspartate 4-semialdehyde + NADP+ + phosphate <=> L-aspartyl-4-phosphate + NADPH + H+  (system)
   Genes: asd

Subsystem: L-methionine biosynthesis IV (archaea)